One subsystem of SRR9220216.asm1 (Gibbons-Lab/2021_microbiome_course_data), a genome-scale metabolic model of an organism or community that the file does not name: 31 reactions and 35 genes.
The model file names no subsystems; reactions are grouped by the subsystem or pathway that their identifiers have in BiGG, VMH, KEGG or MetaCyc, so a group may be only a fragment of its pathway.

1. Phosphoribosylaminoimidazole carboxylase (mutase rxn), EC 5.4.99.18
   5-amino-1-(5-phospho-D-ribosyl)imidazole-4-carboxylate <-> 5-phosphoribosyl-5-carboxyaminoimidazole  (cytosol)
   Genes: k141_121_10

2. Aminoimidazole riboside kinase
   Aminoimidazole-riboside + ATP -> ADP + 5-amino-1-(5-phospho-D-ribosyl)imidazole + 3 H+  (cytosol)
   Genes: k141_224_28

3. Phosphoribosylaminoimidazole carboxylase, EC 6.3.4.18
   5-amino-1-(5-phospho-D-ribosyl)imidazole + ATP + Bicarbonate -> 5-phosphoribosyl-5-carboxyaminoimidazole + ADP + H+ + Phosphate  (cytosol)
   Genes: k141_121_11

4. Aspartate carbamoyltransferase, EC 2.1.3.2
   L-Aspartate + Carbamoyl phosphate -> N-Carbamoyl-L-aspartate + H+ + Phosphate  (cytosol)
   Genes: k141_233_6 or k141_283_78 or (k141_233_6 and k141_233_7)

5. Dihydroorotase, EC 3.5.2.3
   (S)-Dihydroorotate + H2O <-> N-Carbamoyl-L-aspartate + H+  (cytosol)
   Genes: k141_185_11 or k141_230_83 or k141_233_6 or k141_44_3

6. CTP synthase (glutamine), EC 6.3.4.2
   ATP + L-Glutamine + H2O + UTP -> ADP + CTP + L-Glutamate + 2 H+ + Phosphate  (cytosol)
   Genes: k141_271_96

7. Dihydoorotic acid dehydrogenase (quinone8)
   (S)-Dihydroorotate + Ubiquinone-8 -> Orotate + Ubiquinol-8  (cytosol)
   Genes: k141_230_180

8. Orotate phosphoribosyltransferase, EC 2.4.2.10
   Orotidine 5'-phosphate + Diphosphate <-> Orotate + 5-Phospho-alpha-D-ribose 1-diphosphate  (cytosol)
   Genes: k141_241_24

9. Glutamine phosphoribosyldiphosphate amidotransferase, EC 2.4.2.14
   L-Glutamine + H2O + 5-Phospho-alpha-D-ribose 1-diphosphate -> L-Glutamate + Diphosphate + 5-Phospho-beta-D-ribosylamine  (cytosol)
   Genes: k141_122_127

10. Phosphoribosylglycinamide synthase, EC 6.3.4.13
   ATP + Glycine + 5-Phospho-beta-D-ribosylamine <-> ADP + N1-(5-Phospho-D-ribosyl)glycinamide + H+ + Phosphate  (cytosol)
   Genes: k141_170_27

11. Phosphoribosylglycinamide formyltransferase, EC 2.1.2.2
   10-Formyltetrahydrofolate + N1-(5-Phospho-D-ribosyl)glycinamide <-> N2-Formyl-N1-(5-phospho-D-ribosyl)glycinamide + H+ + 5,6,7,8-Tetrahydrofolate  (cytosol)
   Genes: k141_119_156 or k141_128_43 or k141_170_27

12. Phosphoribosylformylglycinamidine synthase, EC 6.3.5.3
   ATP + N2-Formyl-N1-(5-phospho-D-ribosyl)glycinamide + L-Glutamine + H2O -> ADP + 2-(Formamido)-N1-(5-phospho-D-ribosyl)acetamidine + L-Glutamate + 2 H+ + Phosphate  (cytosol)
   Genes: k141_277_38

13. Phosphoribosylaminoimidazole synthase, EC 6.3.3.1
   ATP + 2-(Formamido)-N1-(5-phospho-D-ribosyl)acetamidine -> ADP + 5-amino-1-(5-phospho-D-ribosyl)imidazole + H+ + Phosphate  (cytosol)
   Genes: k141_128_42 or k141_170_27

14. Phosphoribosylaminoimidazolecarboxamide formyltransferase, EC 2.1.2.3
   10-Formyltetrahydrofolate + 5-Amino-1-(5-Phospho-D-ribosyl)imidazole-4-carboxamide <-> 5-Formamido-1-(5-phospho-D-ribosyl)imidazole-4-carboxamide + 5,6,7,8-Tetrahydrofolate  (cytosol)
   Genes: k141_170_28

15. IMP cyclohydrolase, EC 2.1.2.3, 3.5.4.10
   H2O + IMP <-> 5-Formamido-1-(5-phospho-D-ribosyl)imidazole-4-carboxamide  (cytosol)
   Genes: k141_170_28

16. GAR transformylase-T, EC 2.1.2.-
   ATP + Formate + N1-(5-Phospho-D-ribosyl)glycinamide -> ADP + N2-Formyl-N1-(5-phospho-D-ribosyl)glycinamide + H+ + Phosphate  (cytosol)
   Genes: k141_119_156 or k141_128_43

17. Dihydroorotic acid (menaquinone-8)
   (S)-Dihydroorotate + Menaquinone 8 -> Menaquinol 8 + Orotate  (cytosol)
   Genes: k141_230_180

18. Dihydoorotic acid dehydrogenase  irreversible, EC 1.3.99.11
   (S)-Dihydroorotate + O2 -> Hydrogen peroxide + Orotate  (cytosol)
   Genes: k141_224_14 or k141_230_180

19. Orotidine-5'-phosphate decarboxylase, EC 4.1.1.23
   H+ + Orotidine 5'-phosphate -> CO2 + UMP  (cytosol)
   Genes: k141_241_24 or k141_265_27

20. Phosphoribosylaminoimidazolesuccinocarboxamide synthase, EC 6.3.2.6
   5-amino-1-(5-phospho-D-ribosyl)imidazole-4-carboxylate + L-Aspartate + ATP -> (S)-2-[5-Amino-1-(5-phospho-D-ribosyl)imidazole-4-carboxamido]succinate + ADP + H+ + Phosphate  (cytosol)
   Genes: k141_128_18

21. Adenylosuccinate lyase, EC 4.3.2.2
   (S)-2-[5-Amino-1-(5-phospho-D-ribosyl)imidazole-4-carboxamido]succinate <-> 5-Amino-1-(5-Phospho-D-ribosyl)imidazole-4-carboxamide + Fumarate  (cytosol)
   Genes: k141_230_13

22. Adenylsuccinate lyase, EC 4.3.2.2
   N6-(1,2-Dicarboxyethyl)-AMP <-> AMP + Fumarate  (cytosol)
   Genes: k141_230_13

23. Fumarate dependent DHORD, EC 1.3.98.1
   (S)-Dihydroorotate + Fumarate -> Orotate + Succinate  (cytosol)
   Genes: k141_230_180

24. Pseudouridine kinase
   ATP + Pseudouridine -> ADP + H+ + Pseudouridine 5 phosphate  (cytosol)
   Genes: k141_208_24

25. YUMP synthetase
   Alpha-D-Ribose 5-phosphate + Uracil <-> H2O + Pseudouridine 5 phosphate  (cytosol)
   Genes: k141_208_25 or k141_283_53 or k141_84_55 or (k141_208_6 and k141_265_11 and k141_30_2)

26. Adenylosuccinate synthase, EC 6.3.4.4
   L-Aspartate + GTP + IMP -> N6-(1,2-Dicarboxyethyl)-AMP + GDP + 2 H+ + Phosphate  (cytosol)
   Genes: k141_45_27

27. Guanylate kinase  GMPdATP, EC 2.7.4.8
   DATP + GMP <-> DADP + GDP  (cytosol)
   Genes: k141_241_17

28. GMP reductase, EC 1.7.1.7
   GMP + 2 H+ + NADPH -> IMP + NADP+ + Ammonium  (cytosol)
   Genes: k141_283_9

29. IMP dehydrogenase, EC 1.1.1.205
   H2O + IMP + NAD+ -> H+ + NADH + Xanthosine 5'-phosphate  (cytosol)
   Genes: k141_128_52

30. GMP synthase, EC 6.3.5.2
   ATP + Ammonium + Xanthosine 5'-phosphate -> AMP + GMP + 2 H+ + Diphosphate  (cytosol)
   Genes: k141_128_51

31. GMP synthase, EC 6.3.5.2
   ATP + L-Glutamine + H2O + Xanthosine 5'-phosphate -> AMP + L-Glutamate + GMP + 2 H+ + Diphosphate  (cytosol)
   Genes: k141_128_51

Genes: k141_230_13, k141_45_27, k141_170_28, k141_121_11, k141_121_10, k141_224_28, k141_233_6, k141_283_78, k141_233_7, k141_271_96, k141_230_180, k141_224_14, k141_185_11, k141_230_83, k141_44_3, k141_119_156, k141_128_43, k141_170_27, k141_241_17, k141_122_127, k141_283_9, k141_128_51, k141_128_52, k141_241_24, k141_265_27, k141_128_42, k141_128_18, k141_277_38, k141_208_24, k141_208_25, k141_283_53, k141_84_55, k141_208_6, k141_265_11, k141_30_2

Subsystem: Purine and Pyrimidine Biosynthesis